One subsystem of AGORA2 Salmonella enterica subsp enterica serovar Heidelberg str CFSAN00328, a genome-scale metabolic model of Salmonella enterica subsp enterica serovar Heidelberg str CFSAN00328, version 2.01: 426 reactions (part 2 of 2).

reaction | equation | compartment | EC | gene rule | PMID
sn-Glycerol 3-phosphate transport via ABC system, periplasmatic | ATP [cytosol] + Glycerol 3-phosphate [periplasm] + H2O [cytosol] → ADP [cytosol] + Glycerol 3-phosphate [cytosol] + H+ [cytosol] + phosphate [cytosol] | several | 3.6.3.20 | - | -
glycerol-3-phosphate transport in via proton symport irreversible, periplasmatic | Glycerol 3-phosphate [periplasm] + H+ [periplasm] → Glycerol 3-phosphate [cytosol] + H+ [cytosol] | several | - | - | -
Gly-Cys diffusion extracellular to periplasm | Gly-Cys [extracellular space] ⇌ Gly-Cys [periplasm] | several | - | - | -
Gly-Cys ABC transporter, periplasmatic | ATP [cytosol] + Gly-Cys [periplasm] + H2O [cytosol] → ADP [cytosol] + Gly-Cys [cytosol] + H+ [cytosol] + phosphate [cytosol] | several | - | - | -
Glycerol diffusion extracellular to periplasm | Glycerol [extracellular space] ⇌ Glycerol [periplasm] | several | - | - | -
Glycerol Transport via Channel, periplasmatic | Glycerol [cytosol] ⇌ Glycerol [periplasm] | several | - | - | -
Glycyl-L-glutamine diffusion extracellular to periplasm | Glycyl-L-glutamine [extracellular space] ⇌ Glycyl-L-glutamine [periplasm] | several | - | - | -
Glycyl-L-glutamine transport via ABC system, periplasmatic | ATP [cytosol] + Glycyl-L-glutamine [periplasm] + H2O [cytosol] → ADP [cytosol] + Glycyl-L-glutamine [cytosol] + H+ [cytosol] + phosphate [cytosol] | several | - | - | -
Glycyl-L-glutamate diffusion extracellular to periplasm | Glycyl-L-glutamate [extracellular space] ⇌ Glycyl-L-glutamate [periplasm] | several | - | - | -
Glycyl-L-glutamate transport via ABC system, periplasmatic | ATP [cytosol] + Glycyl-L-glutamate [periplasm] + H2O [cytosol] → ADP [cytosol] + Glycyl-L-glutamate [cytosol] + H+ [cytosol] + phosphate [cytosol] | several | - | - | -
Glycylleucine diffusion extracellular to periplasm | Glycylleucine [extracellular space] ⇌ Glycylleucine [periplasm] | several | - | - | -
Transport of Glycylleucine by the Apical Pept1 Amino Acid Transporters, periplasmatic | Glycylleucine [periplasm] + H+ [periplasm] → Glycylleucine [cytosol] + H+ [cytosol] | several | - | - | -
Glycyl-L-methionine diffusion extracellular to periplasm | Glycyl-L-methionine [extracellular space] ⇌ Glycyl-L-methionine [periplasm] | several | - | - | -
Glycyl-L-methionine transport via ABC system, periplasmatic | ATP [cytosol] + Glycyl-L-methionine [periplasm] + H2O [cytosol] → ADP [cytosol] + Glycyl-L-methionine [cytosol] + H+ [cytosol] + phosphate [cytosol] | several | - | - | -
Glycylphenylalanine diffusion extracellular to periplasm | Glycylphenylalanine [extracellular space] ⇌ Glycylphenylalanine [periplasm] | several | - | - | -
Glycyl-L-phenylalanine transport via ABC system, periplasmatic | ATP [cytosol] + Glycylphenylalanine [periplasm] + H2O [cytosol] → ADP [cytosol] + Glycylphenylalanine [cytosol] + H+ [cytosol] + phosphate [cytosol] | several | - | - | -
Glycylproline diffusion extracellular to periplasm | Glycylproline [extracellular space] ⇌ Glycylproline [periplasm] | several | - | - | -
Glycyl-L-proline transport via ABC system, periplasmatic | ATP [cytosol] + Glycylproline [periplasm] + H2O [cytosol] → ADP [cytosol] + Glycylproline [cytosol] + H+ [cytosol] + phosphate [cytosol] | several | - | - | -
Glycyl-L-tyrosine diffusion extracellular to periplasm | Glycyl-L-tyrosine [extracellular space] ⇌ Glycyl-L-tyrosine [periplasm] | several | - | - | -
Glycyl-L-tyrosine transport via ABC system, periplasmatic | ATP [cytosol] + Glycyl-L-tyrosine [periplasm] + H2O [cytosol] → ADP [cytosol] + Glycyl-L-tyrosine [cytosol] + H+ [cytosol] + phosphate [cytosol] | several | - | - | -
Glycine diffusion extracellular to periplasm | Glycine [extracellular space] ⇌ Glycine [periplasm] | several | - | - | -
Glycine Reversible Transport via Proton Symport, periplasmatic | Glycine [periplasm] + H+ [periplasm] ⇌ Glycine [cytosol] + H+ [cytosol] | several | - | - | -
Guanosine diffusion extracellular to periplasm | Guanosine [extracellular space] ⇌ Guanosine [periplasm] | several | - | - | -
Guanosine Transport in via Proton Symport Reversible, periplasmatic | Guanosine [periplasm] + H+ [periplasm] ⇌ Guanosine [cytosol] + H+ [cytosol] | several | - | - | -
Water diffusion extracellular to periplasm | H2O [extracellular space] ⇌ H2O [periplasm] | several | - | - | -
H2O Transport via Diffusion, periplasmatic | H2O [periplasm] ⇌ H2O [cytosol] | several | - | - | -
Hydrogen sulfide diffusion extracellular to periplasm | Hydrogen sulfide [extracellular space] ⇌ Hydrogen sulfide [periplasm] | several | - | - | -
h2s transport (diffusion), periplasmatic | Hydrogen sulfide [periplasm] ⇌ Hydrogen sulfide [cytosol] | several | - | - | -
Hexadecanoate (n-C16:0) diffusion extracellular to periplasm | Hexadecanoate (n-C16:0) [extracellular space] ⇌ Hexadecanoate (n-C16:0) [periplasm] | several | - | - | -
Hexadecanoate transport via proton symport, periplasmatic | H+ [periplasm] + Hexadecanoate (n-C16:0) [periplasm] → H+ [cytosol] + Hexadecanoate (n-C16:0) [cytosol] | several | - | - | -
Mercury (Hg+2) ABC transporter, periplasmatic | ATP [cytosol] + H2O [cytosol] + Hg2+ [cytosol] → ADP [cytosol] + H+ [cytosol] + Hg2+ [periplasm] + phosphate [cytosol] | several | - | - | -
Hg2+ diffusion extracellular to periplasm | Hg2+ [extracellular space] ⇌ Hg2+ [periplasm] | several | - | - | -
L-histidine diffusion extracellular to periplasm | L-histidine [extracellular space] ⇌ L-histidine [periplasm] | several | - | - | -
Transport of L-Histidine by Y+ Transporter, periplasmatic | L-histidine [cytosol] ⇌ L-histidine [periplasm] | several | - | - | -
L-histidine transport via ABC system, periplasmatic | ATP [cytosol] + H2O [cytosol] + L-histidine [periplasm] → ADP [cytosol] + H+ [cytosol] + L-histidine [cytosol] + phosphate [cytosol] | several | 3.6.3.21 | - | -
L histidine transport in via proton symport, periplasmatic | H+ [periplasm] + L-histidine [periplasm] → H+ [cytosol] + L-histidine [cytosol] | several | - | - | -
Hypoxanthine diffusion extracellular to periplasm | Hypoxanthine [extracellular space] ⇌ Hypoxanthine [periplasm] | several | - | - | -
Hypoxanthine transport irreversible, periplasmatic | Hypoxanthine [periplasm] → Hypoxanthine [cytosol] | several | - | - | -
proton diffusion extracellular to periplasm | H+ [extracellular space] ⇌ H+ [periplasm] | several | - | - | -
L-Idonate diffusion extracellular to periplasm | L-Idonate [extracellular space] ⇌ L-Idonate [periplasm] | several | - | - | -
L-idonate transport via proton symport, reversible, periplasmatic | H+ [periplasm] + L-Idonate [periplasm] ⇌ H+ [cytosol] + L-Idonate [cytosol] | several | 3.6.3 | - | -
L-isoleucine diffusion extracellular to periplasm | L-isoleucine [extracellular space] ⇌ L-isoleucine [periplasm] | several | - | - | -
L-isoleucine transport via ABC system, periplasmatic | ATP [cytosol] + H2O [cytosol] + L-isoleucine [periplasm] → ADP [cytosol] + H+ [cytosol] + L-isoleucine [cytosol] + phosphate [cytosol] | several | - | - | -
L-isoleucine reversible transport via proton symport, periplasmatic | H+ [periplasm] + L-isoleucine [periplasm] ⇌ H+ [cytosol] + L-isoleucine [cytosol] | several | - | - | -
Inosine diffusion extracellular to periplasm | Inosine [extracellular space] ⇌ Inosine [periplasm] | several | - | - | -
Inosine Transport in via Proton Symport, Reversible, periplasmatic | H+ [periplasm] + Inosine [periplasm] ⇌ H+ [cytosol] + Inosine [cytosol] | several | - | - | -
Isoniazid diffusion extracellular to periplasm | Isoniazid [extracellular space] ⇌ Isoniazid [periplasm] | several | - | - | -
Isoniazid permease, periplasmatic | Isoniazid [periplasm] ⇌ Isoniazid [cytosol] | several | - | - | -
potassium diffusion extracellular to periplasm | potassium [extracellular space] ⇌ potassium [periplasm] | several | - | - | -
potassium transport via uniport reversible (facilitated diffusion), periplasmatic | potassium [periplasm] ⇌ potassium [cytosol] | several | - | - | -
potassium proton antiporter irreversible, periplasmatic | H+ [periplasm] + potassium [cytosol] → H+ [cytosol] + potassium [periplasm] | several | - | - | -
D-lactate diffusion extracellular to periplasm | D-lactate [extracellular space] ⇌ D-lactate [periplasm] | several | - | - | -
D-Lactate Transport via Proton Symport, periplasmatic | H+ [periplasm] + D-lactate [periplasm] ⇌ H+ [cytosol] + D-lactate [cytosol] | several | - | - | -
L-lactate diffusion extracellular to periplasm | L-lactate [extracellular space] ⇌ L-lactate [periplasm] | several | - | - | -
L-Lactate Reversible Transport via Proton Symport, periplasmatic | H+ [periplasm] + L-lactate [periplasm] ⇌ H+ [cytosol] + L-lactate [cytosol] | several | - | - | -
L-leucine diffusion extracellular to periplasm | L-leucine [extracellular space] ⇌ L-leucine [periplasm] | several | - | - | -
L-leucine transport via ABC system, periplasmatic | ATP [cytosol] + H2O [cytosol] + L-leucine [periplasm] → ADP [cytosol] + H+ [cytosol] + L-leucine [cytosol] + phosphate [cytosol] | several | - | - | -
L-leucine reversible transport via proton symport, periplasmatic | H+ [periplasm] + L-leucine [periplasm] ⇌ H+ [cytosol] + L-leucine [cytosol] | several | - | - | -
Maltohexaose diffusion extracellular to periplasm | Maltohexaose [extracellular space] ⇌ Maltohexaose [periplasm] | several | - | - | -
maltohexaose transport via ABC system, periplasmatic | ATP [cytosol] + H2O [cytosol] + Maltohexaose [periplasm] → ADP [cytosol] + H+ [cytosol] + Maltohexaose [cytosol] + phosphate [cytosol] | several | - | - | -
maltotriose diffusion extracellular to periplasm | maltotriose [extracellular space] ⇌ maltotriose [periplasm] | several | - | - | -
Maltotriose transport via ABC system, periplasmatic | ATP [cytosol] + H2O [cytosol] + maltotriose [periplasm] → ADP [cytosol] + H+ [cytosol] + maltotriose [cytosol] + phosphate [cytosol] | several | 3.6.3 | - | -
Maltose diffusion extracellular to periplasm | Maltose [extracellular space] ⇌ Maltose [periplasm] | several | - | - | -
maltose transport via ABC system, periplasmatic | ATP [cytosol] + H2O [cytosol] + Maltose [periplasm] → ADP [cytosol] + H+ [cytosol] + Maltose [cytosol] + phosphate [cytosol] | several | 3.6.3.19 | - | -
maltose transport via PEP:Pyr PTS, periplasmatic | Maltose [periplasm] + Phosphoenolpyruvate [cytosol] → Maltose 6-phosphate [cytosol] + Pyruvate [cytosol] | several | - | - | -
(S)-malate(2-) diffusion extracellular to periplasm | L-malate [extracellular space] ⇌ L-malate [periplasm] | several | - | - | -
na1[c]/malate symporter, periplasmatic | L-malate [periplasm] + Sodium [periplasm] ⇌ L-malate [cytosol] + Sodium [cytosol] | several | - | - | -
L-malate reversible transport via proton symport, periplasmatic | H+ [periplasm] + L-malate [periplasm] ⇌ H+ [cytosol] + L-malate [cytosol] | several | - | - | -
Malate transport via proton symport (2 H), periplasmatic | 2 H+ [periplasm] + L-malate [periplasm] → 2 H+ [cytosol] + L-malate [cytosol] | several | - | - | -
D-Mannose 6-phosphate diffusion extracellular to periplasm | D-Mannose 6-phosphate [extracellular space] ⇌ D-Mannose 6-phosphate [periplasm] | several | - | - | -
Mannose-6-phosphate transport via phosphate antiport, periplasmatic | D-Mannose 6-phosphate [periplasm] + 2 phosphate [cytosol] → D-Mannose 6-phosphate [cytosol] + 2 phosphate [periplasm] | several | - | - | -
mannotriose (beta-1,4) diffusion extracellular to periplasm | mannotriose (beta-1,4) [extracellular space] ⇌ mannotriose (beta-1,4) [periplasm] | several | - | - | -
mannotriose transport via ABC transporter, periplasmatic | ATP [cytosol] + H2O [cytosol] + mannotriose (beta-1,4) [periplasm] → ADP [cytosol] + H+ [cytosol] + mannotriose (beta-1,4) [cytosol] + phosphate [cytosol] | several | - | - | -
D-Mannose diffusion extracellular to periplasm | D-Mannose [extracellular space] ⇌ D-Mannose [periplasm] | several | - | - | -
mannose transport via ABC transporter, periplasmatic | ATP [cytosol] + H2O [cytosol] + D-Mannose [periplasm] → ADP [cytosol] + H+ [cytosol] + D-Mannose [cytosol] + phosphate [cytosol] | several | - | - | -
D-mannose transport via PEP:Pyr PTS, periplasmatic | D-Mannose [periplasm] + Phosphoenolpyruvate [cytosol] → D-Mannose 6-phosphate [cytosol] + Pyruvate [cytosol] | several | - | - | -
Melibiose diffusion extracellular to periplasm | Melibiose [extracellular space] ⇌ Melibiose [periplasm] | several | - | - | -
melibiose transport via ABC system (import), periplasmatic | ATP [cytosol] + H2O [cytosol] + Melibiose [periplasm] → ADP [cytosol] + H+ [cytosol] + Melibiose [cytosol] + phosphate [cytosol] | several | - | - | -
Melibiose transport in via symport, reversible, periplasmatic | H+ [periplasm] + Melibiose [periplasm] ⇌ H+ [cytosol] + Melibiose [cytosol] | several | - | - | -
methanol diffusion extracellular to periplasm | methanol [extracellular space] ⇌ methanol [periplasm] | several | - | - | -
Methanol Diffusion, periplasmatic | methanol [periplasm] ⇌ methanol [cytosol] | several | - | - | -
L-methionyl-L-alanine diffusion extracellular to periplasm | L-methionyl-L-alanine [extracellular space] ⇌ L-methionyl-L-alanine [periplasm] | several | - | - | -
L-methionyl-L-alanine transport via ABC system, periplasmatic | ATP [cytosol] + H2O [cytosol] + L-methionyl-L-alanine [periplasm] → ADP [cytosol] + H+ [cytosol] + L-methionyl-L-alanine [cytosol] + phosphate [cytosol] | several | - | - | -
L-methionine-R-sulfoxide diffusion extracellular to periplasm | L-methionine-R-sulfoxide [extracellular space] ⇌ L-methionine-R-sulfoxide [periplasm] | several | - | - | -
L-methionine R-oxide transport via ABC system, periplasmatic | ATP [cytosol] + H2O [cytosol] + L-methionine-R-sulfoxide [periplasm] → ADP [cytosol] + H+ [cytosol] + L-methionine-R-sulfoxide [cytosol] + phosphate [cytosol] | several | - | - | -
L-Methionine Sulfoxide diffusion extracellular to periplasm | L-Methionine Sulfoxide [extracellular space] ⇌ L-Methionine Sulfoxide [periplasm] | several | - | - | -
L-methionine S-oxide transport via ABC system, periplasmatic | ATP [cytosol] + H2O [cytosol] + L-Methionine Sulfoxide [periplasm] → ADP [cytosol] + H+ [cytosol] + L-Methionine Sulfoxide [cytosol] + phosphate [cytosol] | several | - | - | -
D-Methionine diffusion extracellular to periplasm | D-Methionine [extracellular space] ⇌ D-Methionine [periplasm] | several | - | - | -
D-methionine transport via ABC system, periplasmatic | ATP [cytosol] + H2O [cytosol] + D-Methionine [periplasm] → ADP [cytosol] + H+ [cytosol] + D-Methionine [cytosol] + phosphate [cytosol] | several | - | - | -
L-methionine diffusion extracellular to periplasm | L-methionine [extracellular space] ⇌ L-methionine [periplasm] | several | - | - | -
L-methionine transport via ABC system, periplasmatic | ATP [cytosol] + H2O [cytosol] + L-methionine [periplasm] → ADP [cytosol] + H+ [cytosol] + L-methionine [cytosol] + phosphate [cytosol] | several | - | - | -
magnesium diffusion extracellular to periplasm | magnesium [extracellular space] ⇌ magnesium [periplasm] | several | - | - | -
magnesium transport via ABC system, periplasmatic | ATP [cytosol] + H2O [cytosol] + magnesium [periplasm] → ADP [cytosol] + H+ [cytosol] + magnesium [cytosol] + phosphate [cytosol] | several | - | - | -
magnesium transport in/out via permease (no H+), periplasmatic | magnesium [cytosol] ⇌ magnesium [periplasm] | several | - | - | -
Menaquinone Secretion/ Uptake (Menaquinone 8), periplasmatic | Menaquinone 8 [cytosol] ⇌ Menaquinone 8 [periplasm] | several | - | - | -
Menaquinone 8 diffusion extracellular to periplasm | Menaquinone 8 [extracellular space] ⇌ Menaquinone 8 [periplasm] | several | - | - | -
Mn2+ diffusion extracellular to periplasm | Mn2+ [extracellular space] ⇌ Mn2+ [periplasm] | several | - | - | -
manganese transport via ABC system, periplasmatic | ATP [cytosol] + H2O [cytosol] + Mn2+ [periplasm] → ADP [cytosol] + H+ [cytosol] + Mn2+ [cytosol] + phosphate [cytosol] | several | - | - | -
manganese transport in via proton symport, periplasmatic | H+ [periplasm] + Mn2+ [periplasm] → H+ [cytosol] + Mn2+ [cytosol] | several | - | - | -
D-Mannitol diffusion extracellular to periplasm | D-Mannitol [extracellular space] ⇌ D-Mannitol [periplasm] | several | - | - | -
mannitol transport via PEP:Pyr PTS, periplasmatic | D-Mannitol [periplasm] + Phosphoenolpyruvate [cytosol] → D-Mannitol 1-phosphate [cytosol] + Pyruvate [cytosol] | several | - | - | -
Sodium diffusion extracellular to periplasm | Sodium [extracellular space] ⇌ Sodium [periplasm] | several | - | - | -
sodium transport out via proton antiport, periplasmatic | H+ [periplasm] + Sodium [cytosol] → H+ [cytosol] + Sodium [periplasm] | several | - | - | -
Nitrosochloramphenicol diffusion extracellular to periplasm | Nitrosochloramphenicol [extracellular space] ⇌ Nitrosochloramphenicol [periplasm] | several | - | - | -
Transport of Ammonium ion, periplasmatic | Ammonium [periplasm] ⇌ Ammonium [cytosol] | several | - | - | -
Ammonium diffusion extracellular to periplasm | Ammonium [extracellular space] ⇌ Ammonium [periplasm] | several | - | - | -
nickel diffusion extracellular to periplasm | nickel [extracellular space] ⇌ nickel [periplasm] | several | - | - | -
nickel transport via ABC system, periplasmatic | ATP [cytosol] + H2O [cytosol] + nickel [periplasm] → ADP [cytosol] + H+ [cytosol] + nickel [cytosol] + phosphate [cytosol] | several | - | - | -
NMN diffusion extracellular to periplasm | NMN [extracellular space] ⇌ NMN [periplasm] | several | - | - | -
NMN permease, periplasmatic | NMN [periplasm] → NMN [cytosol] | several | - | - | -
Nitrite diffusion extracellular to periplasm | Nitrite [extracellular space] ⇌ Nitrite [periplasm] | several | - | - | -
nitrite transport in via proton symport, irreversible, periplasmatic | H+ [periplasm] + Nitrite [periplasm] → H+ [cytosol] + Nitrite [cytosol] | several | - | - | -
nitrate transport in via nitrite antiport, periplasmatic | Nitrite [cytosol] + Nitrate [periplasm] → Nitrite [periplasm] + Nitrate [cytosol] | several | - | - | -
Nitrate diffusion extracellular to periplasm | Nitrate [extracellular space] ⇌ Nitrate [periplasm] | several | - | - | -
nitrate transport in via proton symport, periplasmatic | H+ [periplasm] + Nitrate [periplasm] → H+ [cytosol] + Nitrate [cytosol] | several | - | - | -
Nitrazepam, Benzalin, Neozepam diffusion extracellular to periplasm | Nitrazepam, Benzalin, Neozepam [extracellular space] ⇌ Nitrazepam, Benzalin, Neozepam [periplasm] | several | - | - | -
O2 transport in via diffusion, periplasmatic | O2 [periplasm] → O2 [cytosol] | several | - | - | -
O2 diffusion extracellular to periplasm | O2 [extracellular space] ⇌ O2 [periplasm] | several | - | - | -
Oxaloacetate diffusion extracellular to periplasm | Oxaloacetate [extracellular space] ⇌ Oxaloacetate [periplasm] | several | 5.3.2.2 | - | -
Oxaloacetate transport in via proton symport reversible, periplasmatic | H+ [periplasm] + Oxaloacetate [periplasm] ⇌ H+ [cytosol] + Oxaloacetate [cytosol] | several | - | - | -
octadecanoate (n-C18:0) diffusion extracellular to periplasm | octadecanoate (n-C18:0) [extracellular space] ⇌ octadecanoate (n-C18:0) [periplasm] | several | - | - | -
Octadecanoate transport via proton symport, periplasmatic | H+ [periplasm] + octadecanoate (n-C18:0) [periplasm] → H+ [cytosol] + octadecanoate (n-C18:0) [cytosol] | several | - | - | -
Oxalate secretion by diffusion, periplasmatic | oxalate(2-) [cytosol] → oxalate(2-) [periplasm] | several | - | - | -
oxalate(2-) diffusion extracellular to periplasm | oxalate(2-) [extracellular space] ⇌ oxalate(2-) [periplasm] | several | - | - | -
Lead diffusion extracellular to periplasm | Lead [extracellular space] ⇌ Lead [periplasm] | several | - | - | -
Lead (Pb+2) ABC transporter, periplasmatic | ATP [cytosol] + H2O [cytosol] + Lead [cytosol] → ADP [cytosol] + H+ [cytosol] + Lead [periplasm] + phosphate [cytosol] | several | - | - | -
p-Cresol diffusion extracellular to periplasm | p-Cresol [extracellular space] ⇌ p-Cresol [periplasm] | several | - | - | -
p-cresol transport via proton symport, periplasmatic | H+ [periplasm] + p-Cresol [periplasm] ⇌ H+ [cytosol] + p-Cresol [cytosol] | several | - | - | -
Protoheme diffusion extracellular to periplasm | Protoheme [extracellular space] ⇌ Protoheme [periplasm] | several | - | - | -
Heme transport via ABC system, periplasmatic | ATP [cytosol] + H2O [cytosol] + Protoheme [periplasm] → ADP [cytosol] + H+ [cytosol] + Protoheme [cytosol] + phosphate [cytosol] | several | - | - | -
L-phenylalanine diffusion extracellular to periplasm | L-phenylalanine [extracellular space] ⇌ L-phenylalanine [periplasm] | several | - | - | -
L-phenylalanine transport via proton symport, periplasmatic | H+ [periplasm] + L-phenylalanine [periplasm] → H+ [cytosol] + L-phenylalanine [cytosol] | several | - | - | -
Transport of L-Phenylalanine  via Diffusion, periplasmatic | L-phenylalanine [periplasm] ⇌ L-phenylalanine [cytosol] | several | - | - | -
Pimelate diffusion extracellular to periplasm | Pimelate [extracellular space] ⇌ Pimelate [periplasm] | several | - | - | -
pimelate transport via diffusion, reversible, periplasmatic | Pimelate [periplasm] ⇌ Pimelate [cytosol] | several | - | - | -
phosphate transport via ABC system, periplasmatic | ATP [cytosol] + H2O [cytosol] + phosphate [periplasm] → ADP [cytosol] + H+ [cytosol] + 2 phosphate [cytosol] | several | - | - | -
PIt6b irreversible, periplasmatic | H+ [periplasm] + phosphate [periplasm] → H+ [cytosol] + phosphate [cytosol] | several | - | - | -
PIt7ir, periplasmatic | 3 Sodium [periplasm] + phosphate [periplasm] → 3 Sodium [cytosol] + phosphate [cytosol] | several | - | - | -
hydrogenphosphate diffusion extracellular to periplasm | phosphate [extracellular space] ⇌ phosphate [periplasm] | several | - | - | -
(R)-Pantothenate diffusion extracellular to periplasm | (R)-Pantothenate [extracellular space] ⇌ (R)-Pantothenate [periplasm] | several | - | - | -
Pantothenate sodium symporter, periplasmatic | Sodium [periplasm] + (R)-Pantothenate [periplasm] → Sodium [cytosol] + (R)-Pantothenate [cytosol] | several | - | - | -
Propionate transport via proton symport reversible, periplasmatic | H+ [cytosol] + Propionate [cytosol] ⇌ H+ [periplasm] + Propionate [periplasm] | several | - | - | -
propionate diffusion extracellular to periplasm | Propionate [extracellular space] ⇌ Propionate [periplasm] | several | - | - | -
Diphosphate export via proton symport, periplasmatic | H+ [cytosol] + Diphosphate [cytosol] → H+ [periplasm] + Diphosphate [periplasm] | several | - | - | -
Diphosphate diffusion extracellular to periplasm | Diphosphate [extracellular space] ⇌ Diphosphate [periplasm] | several | - | - | -
Phenylpropanoate diffusion extracellular to periplasm | Phenylpropanoate [extracellular space] ⇌ Phenylpropanoate [periplasm] | several | - | - | -
3-phenylpropionate transport via proton symport, reversible, periplasmatic | H+ [periplasm] + Phenylpropanoate [periplasm] ⇌ H+ [cytosol] + Phenylpropanoate [cytosol] | several | - | - | -
L-proline diffusion extracellular to periplasm | L-proline [extracellular space] ⇌ L-proline [periplasm] | several | - | - | -
Transport of Proline via Pat4, periplasmatic | L-proline [periplasm] ⇌ L-proline [cytosol] | several | - | - | -
L-proline transport via ABC system, periplasmatic | ATP [cytosol] + H2O [cytosol] + L-proline [periplasm] → ADP [cytosol] + H+ [cytosol] + phosphate [cytosol] + L-proline [cytosol] | several | - | - | -
L proline transport in via proton symport, periplasmatic | H+ [periplasm] + L-proline [periplasm] → H+ [cytosol] + L-proline [cytosol] | several | - | - | -
Na+/Proline-L Symporter, periplasmatic | Sodium [periplasm] + L-proline [periplasm] → Sodium [cytosol] + L-proline [cytosol] | several | - | - | -
Putrescine diffusion extracellular to periplasm | Putrescine [extracellular space] ⇌ Putrescine [periplasm] | several | - | - | -
Putrescine-ABC transport, periplasmatic | ATP [cytosol] + H2O [cytosol] + Putrescine [periplasm] → ADP [cytosol] + H+ [cytosol] + phosphate [cytosol] + Putrescine [cytosol] | several | 3.6.3.31 | - | -
putrescine transport in via proton symport, periplasmatic | H+ [periplasm] + Putrescine [periplasm] → H+ [cytosol] + Putrescine [cytosol] | several | - | - | -
pyruvate diffusion extracellular to periplasm | Pyruvate [extracellular space] ⇌ Pyruvate [periplasm] | several | - | - | -
Ubiquinone-8 diffusion extracellular to periplasm | Ubiquinone-8 [extracellular space] ⇌ Ubiquinone-8 [periplasm] | several | - | - | -
D-ribose diffusion extracellular to periplasm | D-ribose [extracellular space] ⇌ D-ribose [periplasm] | several | - | - | -
D-ribose transport via ABC system, periplasmatic | ATP [cytosol] + H2O [cytosol] + D-ribose [periplasm] → ADP [cytosol] + H+ [cytosol] + phosphate [cytosol] + D-ribose [cytosol] | several | 3.6.3.17 | - | -
D-ribose transport out via ABC system, periplasmatic | ATP [cytosol] + H2O [cytosol] + D-ribose [cytosol] → ADP [cytosol] + H+ [cytosol] + phosphate [cytosol] + D-ribose [periplasm] | several | - | - | -
L-Rhamnose diffusion extracellular to periplasm | L-Rhamnose [extracellular space] ⇌ L-Rhamnose [periplasm] | several | - | - | -
L-rhamnose transport via proton symport, periplasmatic | H+ [periplasm] + L-Rhamnose [periplasm] ⇌ H+ [cytosol] + L-Rhamnose [cytosol] | several | - | - | -
Salicin diffusion extracellular to periplasm | Salicin [extracellular space] ⇌ Salicin [periplasm] | several | - | - | -
salicin transport via PEP:Pyr PTS, periplasmatic | Phosphoenolpyruvate [cytosol] + Salicin [periplasm] → Pyruvate [cytosol] + Salicin 6-phosphate [cytosol] | several | - | - | -
D-glucitol diffusion extracellular to periplasm | D-glucitol [extracellular space] ⇌ D-glucitol [periplasm] | several | - | - | -
D sorbitol transport via PEPPyr PTS, periplasmatic | Phosphoenolpyruvate [cytosol] + D-glucitol [periplasm] → Pyruvate [cytosol] + D-Sorbitol 6-phosphate [cytosol] | several | - | - | -
D sorbitol transport in via proton symport, periplasmatic | H+ [periplasm] + D-glucitol [periplasm] ⇌ H+ [cytosol] + D-glucitol [cytosol] | several | - | - | -
selenite diffusion extracellular to periplasm | selenite [extracellular space] ⇌ selenite [periplasm] | several | - | - | -
selenate diffusion extracellular to periplasm | selenate [extracellular space] ⇌ selenate [periplasm] | several | - | - | -
D-serine diffusion extracellular to periplasm | D-serine [extracellular space] ⇌ D-serine [periplasm] | several | - | - | -
d_Serine transport via proton symport, periplasmatic | H+ [periplasm] + D-serine [periplasm] ⇌ H+ [cytosol] + D-serine [cytosol] | several | - | - | -
L-serine diffusion extracellular to periplasm | L-serine [extracellular space] ⇌ L-serine [periplasm] | several | - | - | -
Major Facilitator (Mfs) Tcdb:2.A.18.8.1, periplasmatic | H+ [periplasm] + L-serine [periplasm] → H+ [cytosol] + L-serine [cytosol] | several | - | - | -
Major Facilitator (Mfs) Tcdb:2.A.1.44.1, periplasmatic | L-serine [periplasm] ⇌ L-serine [cytosol] | several | - | - | -
Siroheme diffusion extracellular to periplasm | Siroheme [extracellular space] ⇌ Siroheme [periplasm] | several | - | - | -
Siroheme transport via ABC system, periplasmatic | ATP [cytosol] + H2O [cytosol] + Siroheme [periplasm] → ADP [cytosol] + H+ [cytosol] + phosphate [cytosol] + Siroheme [cytosol] | several | - | - | -
sulfate diffusion extracellular to periplasm | sulfate [extracellular space] ⇌ sulfate [periplasm] | several | - | - | -
sulfate transport via ABC system, periplasmatic | ATP [cytosol] + H2O [cytosol] + sulfate [periplasm] → ADP [cytosol] + H+ [cytosol] + phosphate [cytosol] + sulfate [cytosol] | several | 3.6.3.25 | - | -
Spermidine diffusion extracellular to periplasm | Spermidine [extracellular space] ⇌ Spermidine [periplasm] | several | - | - | -
spermidine transport via ABC system, periplasmatic | ATP [cytosol] + H2O [cytosol] + Spermidine [periplasm] → ADP [cytosol] + H+ [cytosol] + phosphate [cytosol] + Spermidine [cytosol] | several | 3.6.3.31 | - | -
Sucrose diffusion extracellular to periplasm | Sucrose [extracellular space] ⇌ Sucrose [periplasm] | several | - | - | -
sucrose transport via PEP:Pyr PTS, periplasmatic | Phosphoenolpyruvate [cytosol] + Sucrose [periplasm] → Pyruvate [cytosol] + Sucrose 6-phosphate [cytosol] | several | - | - | -
Thiamin diffusion extracellular to periplasm | Thiamin [extracellular space] ⇌ Thiamin [periplasm] | several | - | - | -
thiamine transport via ABC system, periplasmatic | ATP [cytosol] + H2O [cytosol] + Thiamin [periplasm] → ADP [cytosol] + H+ [cytosol] + phosphate [cytosol] + Thiamin [cytosol] | several | - | - | -
L-threonine diffusion extracellular to periplasm | L-threonine [extracellular space] ⇌ L-threonine [periplasm] | several | - | - | -
L-threonine reversible transport via proton symport, periplasmatic | H+ [periplasm] + L-threonine [periplasm] ⇌ H+ [cytosol] + L-threonine [cytosol] | several | - | - | -
Thymidine diffusion extracellular to periplasm | Thymidine [extracellular space] ⇌ Thymidine [periplasm] | several | - | - | -
Thymidine Transport in via Proton Symport Reversible, periplasmatic | H+ [periplasm] + Thymidine [periplasm] ⇌ H+ [cytosol] + Thymidine [cytosol] | several | - | - | -
Trimethylamine N-oxide diffusion extracellular to periplasm | Trimethylamine N-oxide [extracellular space] ⇌ Trimethylamine N-oxide [periplasm] | several | - | - | -
trimethylamine diffusion extracellular to periplasm | trimethylamine [extracellular space] ⇌ trimethylamine [periplasm] | several | - | - | -
Trehalose diffusion extracellular to periplasm | Trehalose [extracellular space] ⇌ Trehalose [periplasm] | several | - | - | -
trehalose transport via PEP:Pyr PTS, periplasmatic | Phosphoenolpyruvate [cytosol] + Trehalose [periplasm] → Pyruvate [cytosol] + alpha,alpha-Trehalose 6-phosphate [cytosol] | several | 2.7.1.69 | - | -
L-tryptophan diffusion extracellular to periplasm | L-tryptophan [extracellular space] ⇌ L-tryptophan [periplasm] | several | - | - | -
L-tryptophan reversible transport via proton symport, periplasmatic | H+ [periplasm] + L-tryptophan [periplasm] ⇌ H+ [cytosol] + L-tryptophan [cytosol] | several | - | - | -
thiosulfate(2-) diffusion extracellular to periplasm | thiosulfate(2-) [extracellular space] ⇌ thiosulfate(2-) [periplasm] | several | - | - | -
thiosulfate transport via ABC system, periplasmatic | ATP [cytosol] + H2O [cytosol] + thiosulfate(2-) [periplasm] → ADP [cytosol] + H+ [cytosol] + phosphate [cytosol] + thiosulfate(2-) [cytosol] | several | 3.6.3.25 | - | -
tetradecanoate (n-C14:0) diffusion extracellular to periplasm | tetradecanoate (n-C14:0) [extracellular space] ⇌ tetradecanoate (n-C14:0) [periplasm] | several | - | - | -
Tetradecanoate transport via proton symport, periplasmatic | H+ [periplasm] + tetradecanoate (n-C14:0) [periplasm] → H+ [cytosol] + tetradecanoate (n-C14:0) [cytosol] | several | - | - | -
L-tyrosine diffusion extracellular to periplasm | L-tyrosine [extracellular space] ⇌ L-tyrosine [periplasm] | several | - | - | -
L-tyrosine reversible transport via proton symport, periplasmatic | H+ [periplasm] + L-tyrosine [periplasm] ⇌ H+ [cytosol] + L-tyrosine [cytosol] | several | - | - | -
uracil diffusion extracellular to periplasm | uracil [extracellular space] ⇌ uracil [periplasm] | several | - | - | -
uracil transport in via proton symport, periplasmatic | H+ [periplasm] + uracil [periplasm] → H+ [cytosol] + uracil [cytosol] | several | - | - | -
Uridine diffusion extracellular to periplasm | Uridine [extracellular space] ⇌ Uridine [periplasm] | several | - | - | -
Uridine Transport in via Proton Symport Reversible, periplasmatic | H+ [periplasm] + Uridine [periplasm] ⇌ H+ [cytosol] + Uridine [cytosol] | several | - | - | -
L-valine diffusion extracellular to periplasm | L-valine [extracellular space] ⇌ L-valine [periplasm] | several | - | - | -
L-valine transport via ABC system, periplasmatic | ATP [cytosol] + H2O [cytosol] + L-valine [periplasm] → ADP [cytosol] + H+ [cytosol] + phosphate [cytosol] + L-valine [cytosol] | several | - | - | -
L-valine reversible transport via proton symport, periplasmatic | H+ [periplasm] + L-valine [periplasm] ⇌ H+ [cytosol] + L-valine [cytosol] | several | - | - | -
Xanthine diffusion extracellular to periplasm | Xanthine [extracellular space] ⇌ Xanthine [periplasm] | several | - | - | -
xanthine transport in via proton symport, periplasmatic | H+ [periplasm] + Xanthine [periplasm] → H+ [cytosol] + Xanthine [cytosol] | several | - | - | -
xanthosine diffusion extracellular to periplasm | xanthosine [extracellular space] ⇌ xanthosine [periplasm] | several | - | - | -
Xanthosine transport via proton symport (periplasm), periplasmatic | H+ [periplasm] + xanthosine [periplasm] ⇌ H+ [cytosol] + xanthosine [cytosol] | several | - | - | -
aldehydo-D-xylose diffusion extracellular to periplasm | aldehydo-D-xylose [extracellular space] ⇌ aldehydo-D-xylose [periplasm] | several | - | - | -
D-xylose transport via ABC system, periplasmatic | ATP [cytosol] + H2O [cytosol] + aldehydo-D-xylose [periplasm] → ADP [cytosol] + H+ [cytosol] + phosphate [cytosol] + aldehydo-D-xylose [cytosol] | several | - | - | -
D-Xylose Reversible Transport, periplasmatic | aldehydo-D-xylose [periplasm] ⇌ aldehydo-D-xylose [cytosol] | several | - | - | -
Zinc diffusion extracellular to periplasm | Zinc [extracellular space] ⇌ Zinc [periplasm] | several | - | - | -
zinc transport via ABC system, periplasmatic | ATP [cytosol] + H2O [cytosol] + Zinc [periplasm] → ADP [cytosol] + H+ [cytosol] + phosphate [cytosol] + Zinc [cytosol] | several | 3.6.3.5 | - | -

Subsystem: Transport, periplasmatic